Ascorbate and aldarate metabolism in Vibrio fluvialis
Subsystem of 676.375 (emmamglass/ProbioticsAndWomensHealth), a genome-scale metabolic model of Vibrio fluvialis. It holds 3 reactions and 3 genes.
The model file names no subsystems; reactions are grouped by the subsystem or pathway that their identifiers have in BiGG, VMH, KEGG or MetaCyc, so a group may be only a fragment of its pathway.
The model names genes by KEGG entries, such as ppy:PPE_03460. These are probably homologs, not this organism's own genes.

reaction | equation | compartment | EC | gene rule | PMID
rxn07486 | L-Ascorbate + Protein N-pros-phosphohistidine <-> L-Ascorbate 6-phosphate + Protein histidine | cytosol | 2.7.1.69 | ppy:PPE_03460 | -
L-ascorbate 6-phosphate lactonase | H2O + L-Ascorbate 6-phosphate <-> 3-keto-L-gulonate-6-phosphate | cytosol | 3.1.1.- | acg:AWM71_03535 | -
D-Glucuronolactone:NAD+ oxidoreductase | Glucurone + 2 H2O + NAD <-> D-Glucarate + NADH + 3 H+ | cytosol | 1.2.1.3 | bxe:Bxe_A0172 | -

Genes: ppy:PPE_03460, acg:AWM71_03535, bxe:Bxe_A0172